EMBL GEMs Erysipelatoclostridium ramosum DSM 1402: Pyrimidine metabolism
Organism: Erysipelatoclostridium ramosum DSM 1402
4 reactions and 3 genes.
The model file names no subsystems; reactions are grouped by the subsystem or pathway that their identifiers have in BiGG, VMH, KEGG or MetaCyc, so a group may be only a fragment of its pathway.

1. DCMP deaminase, EC 3.5.4.12
   DCMP + H+ + H2O <=> DUMP + Ammonium  (cytosol)
   Genes: I6I62_RS03160

2. Pyrimidine-nucleoside phosphorylase (cytosine), EC 2.4.2.2
   Cytosine + Alpha-D-Ribose 1-phosphate => Cytidine + Phosphate  (cytosol)
   Genes: WP_003536432.1

3. ITP:cytidine 5'-phosphotransferase, EC 2.7.1.48
   Cytidine + ITP => CMP + H+ + IDP  (cytosol)
   Genes: udk

4. Uridine kinase (ITP:Uridine), EC 2.7.1.48
   ITP + Uridine => H+ + IDP + UMP  (cytosol)
   Genes: udk